One subsystem of AGORA2 Escherichia coli KTE82, a genome-scale metabolic model of Escherichia coli KTE82, version 2.01: 132 reactions and 14 genes.

- 10-methyl-trans-undec-2-enoyl-ACP + proton + Nicotinamide adenine dinucleotide - reduced => 10-methyl-undecanoyl-ACP + Nicotinamide adenine dinucleotide in the cytosol. 10-methyl-trans-undec-2-enoyl-ACPNAD+ oxidoreductase (A-specific) (EC 1.3.1.9), encoded by WGM_RS17570.
- 10-methyl-undecanoyl-ACP + proton + Malonyl-[acyl-carrier protein] => 12-methyl-3-oxo-tridecanoyl-ACP + acyl carrier protein + Carbon dioxide in the cytosol. 10-methyl-undecanoyl-ACPmalonyl-[acyl-carrier-protein] C-acyltransferase (decarboxylating) (EC 2.3.1.41), encoded by WGM_RS18525 and WGM_RS18505.
- 12-methyl-3-oxo-tridecanoyl-ACP + proton + Nicotinamide adenine dinucleotide phosphate - reduced <=> 12-methyl-3-hydroxy-tridecanoyl-ACP + Nicotinamide adenine dinucleotide phosphate in the cytosol. 12-methyl-3-oxo-tridecanoyl-ACPNADP+ oxidoreductase (EC 1.1.1.100), encoded by WGM_RS24670 or WGM_RS18515.
- acyl carrier protein + Carbon dioxide + Water + Myristoyl-ACP (n-C14:0ACP) + 2 Nicotinamide adenine dinucleotide phosphate => Dodecanoyl-ACP (n-C12:0ACP) + 3 proton + Malonyl-[acyl-carrier protein] + 2 Nicotinamide adenine dinucleotide phosphate - reduced in the cytosol. Fatty-acyl-ACP synthase (n-C14:0ACP), reversed, no gene assigned.
- Dodecanoyl-ACP (n-C12:0ACP) + proton + Malonyl-[acyl-carrier protein] => 3-Oxotetradecanoyl-[acyl-carrier protein] + acyl carrier protein + Carbon dioxide in the cytosol. 3-oxoacyl-[acyl-carrier-protein] synthase (n-C14:0) (EC 2.3.1.41), encoded by (WGM_RS18525 and WGM_RS18505) or WGM_RS11170.
- 3-Oxotetradecanoyl-[acyl-carrier protein] + proton + Nicotinamide adenine dinucleotide phosphate - reduced <=> (R)-3-Hydroxytetradecanoyl-[acyl-carrier protein] + Nicotinamide adenine dinucleotide phosphate in the cytosol. 3-oxoacyl-[acyl-carrier-protein] reductase (n-C14:0) (EC 1.1.1.100), encoded by WGM_RS24670 or WGM_RS18515.
- (R)-3-Hydroxytetradecanoyl-[acyl-carrier protein] => Water + trans-Tetradec-2-enoyl-[acyl-carrier protein] in the cytosol. 3-hydroxyacyl-[acyl-carrier-protein] dehydratase (n-C14:0) (EC 4.2.1.59), no gene assigned.
- proton + Nicotinamide adenine dinucleotide - reduced + trans-Tetradec-2-enoyl-[acyl-carrier protein] => Myristoyl-ACP (n-C14:0ACP) + Nicotinamide adenine dinucleotide in the cytosol. enoyl-[acyl-carrier-protein] reductase (NADH) (n-C14:0) (EC 1.3.1.9), encoded by WGM_RS17570.
- proton + Malonyl-[acyl-carrier protein] + Myristoyl-ACP (n-C14:0ACP) => 3-Oxohexadecanoyl-[acyl-carrier protein] + acyl carrier protein + Carbon dioxide in the cytosol. 3-oxoacyl-[acyl-carrier-protein] synthase (n-C16:0) (EC 2.3.1.41), encoded by (WGM_RS18525 and WGM_RS18505) or WGM_RS11170.
- 3-Oxohexadecanoyl-[acyl-carrier protein] + proton + Nicotinamide adenine dinucleotide phosphate - reduced <=> R-3-hydroxypalmitoyl-[acyl-carrier protein] + Nicotinamide adenine dinucleotide phosphate in the cytosol. 3-oxoacyl-[acyl-carrier-protein] reductase (n-C16:0) (EC 1.1.1.100), encoded by WGM_RS18515 or WGM_RS24670.
- R-3-hydroxypalmitoyl-[acyl-carrier protein] => Water + trans-Hexadec-2-enoyl-[acyl-carrier protein] in the cytosol. 3-hydroxyacyl-[acyl-carrier-protein] dehydratase (n-C16:0) (EC 4.2.1.59), no gene assigned.
- proton + Nicotinamide adenine dinucleotide - reduced + trans-Hexadec-2-enoyl-[acyl-carrier protein] => Nicotinamide adenine dinucleotide + Palmitoyl-ACP (n-C16:0ACP) in the cytosol. enoyl-[acyl-carrier-protein] reductase (NADH) (n-C16:0) (EC 1.3.1.9), encoded by WGM_RS17570.
- proton + Malonyl-[acyl-carrier protein] + Palmitoyl-ACP (n-C16:0ACP) => 3-Oxooctadecanoyl-[acyl-carrier protein] + acyl carrier protein + Carbon dioxide in the cytosol. 3-oxoacyl-[acyl-carrier-protein] synthase (n-C18:0) (EC 2.3.1.41), encoded by WGM_RS18525 and WGM_RS18505.
- 3-Oxooctadecanoyl-[acyl-carrier protein] + proton + Nicotinamide adenine dinucleotide phosphate - reduced <=> (R)-3-Hydroxyoctadecanoyl-[acyl-carrier protein] + Nicotinamide adenine dinucleotide phosphate in the cytosol. 3-oxoacyl-[acyl-carrier-protein] reductase (n-C18:0) (EC 1.1.1.100), encoded by WGM_RS18515 or WGM_RS24670.
- (R)-3-Hydroxyoctadecanoyl-[acyl-carrier protein] => Water + trans-octadec-2-enoyl-[acyl-carrier protein] in the cytosol. 3-hydroxyacyl-[acyl-carrier-protein] dehydratase (n-C18:0) (EC 4.2.1.59), no gene assigned.
- proton + Nicotinamide adenine dinucleotide - reduced + trans-octadec-2-enoyl-[acyl-carrier protein] => Nicotinamide adenine dinucleotide + Octadecanoyl-ACP (n-C18:0ACP) in the cytosol. enoyl-[acyl-carrier-protein] reductase (NADH) (n-C18:0) (EC 1.3.1.9), encoded by WGM_RS17570.
- proton + Malonyl-[acyl-carrier protein] + Octanoyl-ACP (n-C8:0ACP) => 3-Oxodecanoyl-[acyl-carrier protein] + acyl carrier protein + Carbon dioxide in the cytosol. 3-oxoacyl-[acyl-carrier-protein] synthase (n-C10:0) (EC 2.3.1.41), encoded by (WGM_RS18525 and WGM_RS18505) or WGM_RS11170.
- 3-Oxodecanoyl-[acyl-carrier protein] + proton + Nicotinamide adenine dinucleotide phosphate - reduced <=> (R)-3-Hydroxydecanoyl-[acyl-carrier protein] + Nicotinamide adenine dinucleotide phosphate in the cytosol. 3-oxoacyl-[acyl-carrier-protein] reductase (n-C10:0) (EC 1.1.1.100), encoded by WGM_RS18515 or WGM_RS24670.
- (R)-3-Hydroxydecanoyl-[acyl-carrier protein] => Water + trans-Dec-2-enoyl-[acyl-carrier protein] in the cytosol. 3-hydroxyacyl-[acyl-carrier-protein] dehydratase (n-C10:0) (EC 4.2.1.59), no gene assigned.
- proton + Nicotinamide adenine dinucleotide - reduced + trans-Dec-2-enoyl-[acyl-carrier protein] => Decanoyl-ACP (n-C10:0ACP) + Nicotinamide adenine dinucleotide in the cytosol. enoyl-[acyl-carrier-protein] reductase (NADH) (n-C10:0) (EC 1.3.1.9), encoded by WGM_RS17570.
- Decanoyl-ACP (n-C10:0ACP) + proton + Malonyl-[acyl-carrier protein] => 3-Oxododecanoyl-[acyl-carrier protein] + acyl carrier protein + Carbon dioxide in the cytosol. 3-oxoacyl-[acyl-carrier-protein] synthase (n-C12:0) (EC 2.3.1.41), encoded by (WGM_RS18525 and WGM_RS18505) or WGM_RS11170.
- 3-Oxododecanoyl-[acyl-carrier protein] + proton + Nicotinamide adenine dinucleotide phosphate - reduced <=> (R)-3-Hydroxydodecanoyl-[acyl-carrier protein] + Nicotinamide adenine dinucleotide phosphate in the cytosol. 3-oxoacyl-[acyl-carrier-protein] reductase (n-C12:0) (EC 1.1.1.100), encoded by WGM_RS24670 or WGM_RS18515.
- (R)-3-Hydroxydodecanoyl-[acyl-carrier protein] => Water + trans-Dodec-2-enoyl-[acyl-carrier protein] in the cytosol. 3-hydroxyacyl-[acyl-carrier-protein] dehydratase (n-C12:0) (EC 4.2.1.59), no gene assigned.
- proton + Nicotinamide adenine dinucleotide - reduced + trans-Dodec-2-enoyl-[acyl-carrier protein] => Dodecanoyl-ACP (n-C12:0ACP) + Nicotinamide adenine dinucleotide in the cytosol. enoyl-[acyl-carrier-protein] reductase (NADH) (n-C12:0) (EC 1.3.1.9), encoded by WGM_RS17570.
- 10-methyl-dodecanoyl-ACP + proton + Malonyl-[acyl-carrier protein] => 12-methyl-3-oxo-tetra-decanoyl-ACP + acyl carrier protein + Carbon dioxide in the cytosol. 10-methyl-dodecanoyl-ACPmalonyl-[acyl-carrier-protein] C-acyltransferase (decarboxylating) (EC 2.3.1.41), encoded by WGM_RS18525 and WGM_RS18505.
- 12-methyl-3-oxo-tetra-decanoyl-ACP + proton + Nicotinamide adenine dinucleotide phosphate - reduced <=> 12-methyl-3-hydroxy-tetra-decanoyl-ACP + Nicotinamide adenine dinucleotide phosphate in the cytosol. 12-methyl-3-oxo-tetra-decanoyl-ACPNADP+ oxidoreductase (EC 1.1.1.100), encoded by WGM_RS18515 or WGM_RS24670.
- 12-methyl-3-hydroxy-tetra-decanoyl-ACP => 12-methyl-trans-tetra-dec-2-enoyl-ACP + Water in the cytosol. 12-methyl-3-hydroxy-tetra-decanoyl-ACP hydro-lyase (EC 4.2.1.59), no gene assigned.
- 12-methyl-trans-tetra-dec-2-enoyl-ACP + proton + Nicotinamide adenine dinucleotide - reduced => 12-methyl-tetra-decanoyl-ACP + Nicotinamide adenine dinucleotide in the cytosol. 12-methyl-trans-tetra-dec-2-enoyl-ACPNAD+ oxidoreductase (A-specific) (EC 1.3.1.9), encoded by WGM_RS17570.
- 12-methyl-tetra-decanoyl-ACP + proton + Malonyl-[acyl-carrier protein] => 14-methyl-3-oxo-hexa-decanoyl-ACP + acyl carrier protein + Carbon dioxide in the cytosol. 12-methyl-tetra-decanoyl-ACPmalonyl-[acyl-carrier-protein] C-acyltransferase (decarboxylating) (EC 2.3.1.41), encoded by WGM_RS18525 and WGM_RS18505.
- 14-methyl-3-oxo-hexa-decanoyl-ACP + proton + Nicotinamide adenine dinucleotide phosphate - reduced <=> 14-methyl-3-hydroxy-hexa-decanoyl-ACP + Nicotinamide adenine dinucleotide phosphate in the cytosol. 14-methyl-3-oxo-hexa-decanoyl-ACPNADP+ oxidoreductase (EC 1.1.1.100), encoded by WGM_RS24670 or WGM_RS18515.
- 14-methyl-3-hydroxy-hexa-decanoyl-ACP => 14-methyl-trans-hexa-dec-2-enoyl-ACP + Water in the cytosol. 14-methyl-3-hydroxy-hexa-decanoyl-ACP hydro-lyase (EC 4.2.1.59), no gene assigned.
- 14-methyl-trans-hexa-dec-2-enoyl-ACP + proton + Nicotinamide adenine dinucleotide - reduced => 14-methyl-hexa-decanoyl-ACP + Nicotinamide adenine dinucleotide in the cytosol. 14-methyl-trans-hexa-dec-2-enoyl-ACPNAD+ oxidoreductase (A-specific) (EC 1.3.1.9), encoded by WGM_RS17570.
- 11-methyl-dodecanoyl-ACP + proton + Malonyl-[acyl-carrier protein] => 13-methyl-3-oxo-tetra-decanoyl-ACP + acyl carrier protein + Carbon dioxide in the cytosol. 11-methyl-dodecanoyl-ACPmalonyl-[acyl-carrier-protein] C-acyltransferase (decarboxylating) (EC 2.3.1.41), encoded by WGM_RS18525 and WGM_RS18505.
- 13-methyl-3-oxo-tetra-decanoyl-ACP + proton + Nicotinamide adenine dinucleotide phosphate - reduced <=> 13-methyl-3-hydroxy-tetra-decanoyl-ACP + Nicotinamide adenine dinucleotide phosphate in the cytosol. 13-methyl-3-oxo-tetra-decanoyl-ACPNADP+ oxidoreductase (EC 1.1.1.100), encoded by WGM_RS18515 or WGM_RS24670.
- 13-methyl-3-hydroxy-tetra-decanoyl-ACP => 13-methyl-trans-tetra-dec-2-enoyl-ACP + Water in the cytosol. 13-methyl-3-hydroxy-tetra-decanoyl-ACP hydro-lyase (EC 4.2.1.59), no gene assigned.
- 13-methyl-trans-tetra-dec-2-enoyl-ACP + proton + Nicotinamide adenine dinucleotide - reduced => 13-methyl-tetra-decanoyl-ACP + Nicotinamide adenine dinucleotide in the cytosol. 13-methyl-trans-tetra-dec-2-enoyl-ACPNAD+ oxidoreductase (A-specific) (EC 1.3.1.9), encoded by WGM_RS17570.
- 13-methyl-tetra-decanoyl-ACP + proton + Malonyl-[acyl-carrier protein] => 15-methyl-3-oxo-hexa-decanoyl-ACP + acyl carrier protein + Carbon dioxide in the cytosol. 13-methyl-tetra-decanoyl-ACPmalonyl-[acyl-carrier-protein] C-acyltransferase (decarboxylating) (EC 2.3.1.41), encoded by WGM_RS18525 and WGM_RS18505.
- 15-methyl-3-oxo-hexa-decanoyl-ACP + proton + Nicotinamide adenine dinucleotide phosphate - reduced <=> 15-methyl-3-hydroxy-hexa-decanoyl-ACP + Nicotinamide adenine dinucleotide phosphate in the cytosol. 15-methyl-3-oxo-hexa-decanoyl-ACPNADP+ oxidoreductase (EC 1.1.1.100), encoded by WGM_RS24670 or WGM_RS18515.
- 15-methyl-3-hydroxy-hexa-decanoyl-ACP => 15-methyl-trans-hexa-dec-2-enoyl-ACP + Water in the cytosol. 15-methyl-3-hydroxy-hexa-decanoyl-ACP hydro-lyase (EC 4.2.1.59), no gene assigned.
- 15-methyl-trans-hexa-dec-2-enoyl-ACP + proton + Nicotinamide adenine dinucleotide - reduced => 15-methyl-hexa-decanoyl-ACP + Nicotinamide adenine dinucleotide in the cytosol. 15-methyl-trans-hexa-dec-2-enoyl-ACPNAD+ oxidoreductase (A-specific) (EC 1.3.1.9), encoded by WGM_RS17570.
- 12-methyl-tridecanoyl-ACP + proton + Malonyl-[acyl-carrier protein] => 14-methyl-3-oxo-pentadecanoyl-ACP + acyl carrier protein + Carbon dioxide in the cytosol. 12-methyl-tridecanoyl-ACPmalonyl-[acyl-carrier-protein] C-acyltransferase (decarboxylating) (EC 2.3.1.41), encoded by WGM_RS18505 and WGM_RS18525.
- 14-methyl-3-oxo-pentadecanoyl-ACP + proton + Nicotinamide adenine dinucleotide phosphate - reduced <=> 14-methyl-3-hydroxy-pentadecanoyl-ACP + Nicotinamide adenine dinucleotide phosphate in the cytosol. 14-methyl-3-oxo-pentadecanoyl-ACPNADP+ oxidoreductase (EC 1.1.1.100), encoded by WGM_RS24670 or WGM_RS18515.
- 2-methylpropionyl-ACP,isobutyryl-ACP + proton + Malonyl-[acyl-carrier protein] => 4-methyl-3-oxo-pentanoyl-ACP + acyl carrier protein + Carbon dioxide in the cytosol. 2-methylpropionyl-ACPmalonyl-[acyl-carrier-protein] C-acyltransferase (decarboxylating) (EC 2.3.1.41), encoded by WGM_RS18525 and WGM_RS18505.
- 4-methyl-3-oxo-pentanoyl-ACP + proton + Nicotinamide adenine dinucleotide phosphate - reduced <=> 4-methyl-3-hydroxy-pentanoyl-ACP + Nicotinamide adenine dinucleotide phosphate in the cytosol. 4-methyl-3-oxo-pentanoyl-ACPNADP+ oxidoreductase (EC 1.1.1.100), encoded by WGM_RS18515 or WGM_RS24670.
- 3-methylbutanoyl-ACP,isovaleryl-ACP + proton + Malonyl-[acyl-carrier protein] => 5-methyl-3-oxo-hexanoyl-ACP + acyl carrier protein + Carbon dioxide in the cytosol. 3-methylbutanoyl-ACPmalonyl-[acyl-carrier-protein] C-acyltransferase (decarboxylating) (EC 2.3.1.41), encoded by WGM_RS18505 and WGM_RS18525.
- 5-methyl-3-oxo-hexanoyl-ACP + proton + Nicotinamide adenine dinucleotide phosphate - reduced <=> 5-methyl-3-hydroxy-hexanoyl-ACP + Nicotinamide adenine dinucleotide phosphate in the cytosol. 5-methyl-3-oxo-hexanoyl-ACPNADP+ oxidoreductase (EC 1.1.1.100), encoded by WGM_RS18515 or WGM_RS24670.
- 5-methyl-3-hydroxy-hexanoyl-ACP => 5-methyl-trans-hex-2-enoyl-ACP + Water in the cytosol. 5-methyl-3-hydroxy-hexanoyl-ACP hydro-lyase (EC 4.2.1.59), no gene assigned.
- 5-methyl-trans-hex-2-enoyl-ACP + proton + Nicotinamide adenine dinucleotide - reduced => 5-methyl-hexanoyl-ACP + Nicotinamide adenine dinucleotide in the cytosol. 5-methyl-trans-hex-2-enoyl-ACPNAD+ oxidoreductase (A-specific) (EC 1.3.1.9), encoded by WGM_RS17570.
- 5-methyl-hexanoyl-ACP + proton + Malonyl-[acyl-carrier protein] => 7-methyl-3-oxo-octanoyl-ACP + acyl carrier protein + Carbon dioxide in the cytosol. 5-methyl-hexanoyl-ACPmalonyl-[acyl-carrier-protein] C-acyltransferase (decarboxylating) (EC 2.3.1.41), encoded by WGM_RS18505 and WGM_RS18525.
- 7-methyl-3-oxo-octanoyl-ACP + proton + Nicotinamide adenine dinucleotide phosphate - reduced <=> 7-methyl-3-hydroxy-octanoyl-ACP + Nicotinamide adenine dinucleotide phosphate in the cytosol. 7-methyl-3-oxo-octanoyl-ACPNADP+ oxidoreductase (EC 1.1.1.100), encoded by WGM_RS18515 or WGM_RS24670.
- 7-methyl-3-hydroxy-octanoyl-ACP => 7-methyl-trans-oct-2-enoyl-ACP + Water in the cytosol. 7-methyl-3-hydroxy-octanoyl-ACP hydro-lyase (EC 4.2.1.59), no gene assigned.
- 7-methyl-trans-oct-2-enoyl-ACP + proton + Nicotinamide adenine dinucleotide - reduced => 7-methyl-octanoyl-ACP + Nicotinamide adenine dinucleotide in the cytosol. 7-methyl-trans-oct-2-enoyl-ACPNAD+ oxidoreductase (A-specific) (EC 1.3.1.9), encoded by WGM_RS17570.
- 7-methyl-octanoyl-ACP + proton + Malonyl-[acyl-carrier protein] => 9-methyl-3-oxo-decanoyl-ACP + acyl carrier protein + Carbon dioxide in the cytosol. 7-methyl-octanoyl-ACPmalonyl-[acyl-carrier-protein] C-acyltransferase (decarboxylating) (EC 2.3.1.41), encoded by WGM_RS18505 and WGM_RS18525.
- 9-methyl-3-oxo-decanoyl-ACP + proton + Nicotinamide adenine dinucleotide phosphate - reduced <=> 9-methyl-3-hydroxy-decanoyl-ACP + Nicotinamide adenine dinucleotide phosphate in the cytosol. 9-methyl-3-oxo-decanoyl-ACPNADP+ oxidoreductase (EC 1.1.1.100), encoded by WGM_RS24670 or WGM_RS18515.
- 9-methyl-3-hydroxy-decanoyl-ACP => 9-methyl-trans-dec-2-enoyl-ACP + Water in the cytosol. 9-methyl-3-hydroxy-decanoyl-ACP hydro-lyase (EC 4.2.1.59), no gene assigned.
- 9-methyl-trans-dec-2-enoyl-ACP + proton + Nicotinamide adenine dinucleotide - reduced => 9-methyl-decanoyl-ACP + Nicotinamide adenine dinucleotide in the cytosol. 9-methyl-trans-dec-2-enoyl-ACPNAD+ oxidoreductase (A-specific) (EC 1.3.1.9), encoded by WGM_RS17570.
- 9-methyl-decanoyl-ACP + proton + Malonyl-[acyl-carrier protein] => 11-methyl-3-oxo-dodecanoyl-ACP + acyl carrier protein + Carbon dioxide in the cytosol. 9-methyl-decanoyl-ACPmalonyl-[acyl-carrier-protein] C-acyltransferase (decarboxylating) (EC 2.3.1.41), encoded by WGM_RS18505 and WGM_RS18525.
- 11-methyl-3-oxo-dodecanoyl-ACP + proton + Nicotinamide adenine dinucleotide phosphate - reduced <=> 11-methyl-3-hydroxy-dodecanoyl-ACP + Nicotinamide adenine dinucleotide phosphate in the cytosol. 11-methyl-3-oxo-dodecanoyl-ACPNADP+ oxidoreductase (EC 1.1.1.100), encoded by WGM_RS18515 or WGM_RS24670.
- 11-methyl-3-hydroxy-dodecanoyl-ACP => 11-methyl-trans-dodec-2-enoyl-ACP + Water in the cytosol. 11-methyl-3-hydroxy-dodecanoyl-ACP hydro-lyase (EC 4.2.1.59), no gene assigned.
- 11-methyl-trans-dodec-2-enoyl-ACP + proton + Nicotinamide adenine dinucleotide - reduced => 11-methyl-dodecanoyl-ACP + Nicotinamide adenine dinucleotide in the cytosol. 11-methyl-trans-dodec-2-enoyl-ACPNAD+ oxidoreductase (A-specific) (EC 1.3.1.9), encoded by WGM_RS17570.
- 2-methylbutanoyl-ACP,2-methylbutyryl-ACP + proton + Malonyl-[acyl-carrier protein] => 4-methyl-3-oxo-hexanoyl-ACP + acyl carrier protein + Carbon dioxide in the cytosol. 4-methyl-3-oxo-hexanoyl-ACPmalonyl-[acyl-carrier-protein] C-acyltransferase (decarboxylating) (EC 2.3.1.41), encoded by WGM_RS18505 and WGM_RS18525.
- 4-methyl-3-oxo-hexanoyl-ACP + proton + Nicotinamide adenine dinucleotide phosphate - reduced <=> 4-methyl-3-hydroxy-hexanoyl-ACP + Nicotinamide adenine dinucleotide phosphate in the cytosol. 4-methyl-3-oxo-hexanoyl-ACPNADP+ oxidoreductase (EC 1.1.1.100), encoded by WGM_RS18515 or WGM_RS24670.
- 4-methyl-3-hydroxy-hexanoyl-ACP => 4-methyl-trans-hex-2-enoyl-ACP + Water in the cytosol. 4-methyl-3-hydroxy-hexanoyl-ACP hydro-lyase (EC 4.2.1.59), no gene assigned.
- 4-methyl-trans-hex-2-enoyl-ACP + proton + Nicotinamide adenine dinucleotide - reduced => 4-methyl-hexanoyl-ACP + Nicotinamide adenine dinucleotide in the cytosol. 4-methyl-trans-hex-2-enoyl-ACPNAD+ oxidoreductase (A-specific) (EC 1.3.1.9), encoded by WGM_RS17570.
- 4-methyl-hexanoyl-ACP + proton + Malonyl-[acyl-carrier protein] => 6-methyl-3-oxo-octanoyl-ACP + acyl carrier protein + Carbon dioxide in the cytosol. 4-methyl-hexanoyl-ACPmalonyl-[acyl-carrier-protein] C-acyltransferase (decarboxylating) (EC 2.3.1.41), encoded by WGM_RS18525 and WGM_RS18505.
- 6-methyl-3-oxo-octanoyl-ACP + proton + Nicotinamide adenine dinucleotide phosphate - reduced <=> 6-methyl-3-hydroxy-octanoyl-ACP + Nicotinamide adenine dinucleotide phosphate in the cytosol. 6-methyl-3-oxo-octanoyl-ACPNADP+ oxidoreductase (EC 1.1.1.100), encoded by WGM_RS18515 or WGM_RS24670.
- 6-methyl-3-hydroxy-octanoyl-ACP => 6-methyl-trans-oct-2-enoyl-ACP + Water in the cytosol. 6-methyl-3-hydroxy-octanoyl-ACP hydro-lyase (EC 4.2.1.59), no gene assigned.
- 6-methyl-trans-oct-2-enoyl-ACP + proton + Nicotinamide adenine dinucleotide - reduced => 6-methyl-octanoyl-ACP + Nicotinamide adenine dinucleotide in the cytosol. 6-methyl-trans-oct-2-enoyl-ACPNAD+ oxidoreductase (A-specific) (EC 1.3.1.9), encoded by WGM_RS17570.
- 6-methyl-octanoyl-ACP + proton + Malonyl-[acyl-carrier protein] => 8-methyl-3-oxo-decanoyl-ACP + acyl carrier protein + Carbon dioxide in the cytosol. 6-methyl-octanoyl-ACPmalonyl-[acyl-carrier-protein] C-acyltransferase (decarboxylating) (EC 2.3.1.41), encoded by WGM_RS18505 and WGM_RS18525.
- 8-methyl-3-oxo-decanoyl-ACP + proton + Nicotinamide adenine dinucleotide phosphate - reduced <=> 8-methyl-3-hydroxy-decanoyl-ACP + Nicotinamide adenine dinucleotide phosphate in the cytosol. 8-methyl-3-oxo-decanoyl-ACPNADP+ oxidoreductase (EC 1.1.1.100), encoded by WGM_RS18515 or WGM_RS24670.
- 8-methyl-3-hydroxy-decanoyl-ACP => 8-methyl-trans-dec-2-enoyl-ACP + Water in the cytosol. 8-methyl-3-hydroxy-decanoyl-ACP hydro-lyase (EC 4.2.1.59), no gene assigned.
- 8-methyl-trans-dec-2-enoyl-ACP + proton + Nicotinamide adenine dinucleotide - reduced => 8-methyl-decanoyl-ACP + Nicotinamide adenine dinucleotide in the cytosol. 8-methyl-trans-dec-2-enoyl-ACPNAD+ oxidoreductase (A-specific) (EC 1.3.1.9), encoded by WGM_RS17570.
- 8-methyl-decanoyl-ACP + proton + Malonyl-[acyl-carrier protein] => 10-methyl-3-oxo-dodecanoyl-ACP + acyl carrier protein + Carbon dioxide in the cytosol. 8-methyl-decanoyl-ACPmalonyl-[acyl-carrier-protein] C-acyltransferase (decarboxylating) (EC 2.3.1.41), encoded by WGM_RS18505 and WGM_RS18525.
- 10-methyl-3-oxo-dodecanoyl-ACP + proton + Nicotinamide adenine dinucleotide phosphate - reduced <=> 10-methyl-3-hydroxy-dodecanoyl-ACP + Nicotinamide adenine dinucleotide phosphate in the cytosol. 10-methyl-3-oxo-dodecanoyl-ACPNADP+ oxidoreductase (EC 1.1.1.100), encoded by WGM_RS18515 or WGM_RS24670.
- 10-methyl-3-hydroxy-dodecanoyl-ACP => 10-methyl-trans-dodec-2-enoyl-ACP + Water in the cytosol. 10-methyl-3-hydroxy-dodecanoyl-ACP hydro-lyase (EC 4.2.1.59), no gene assigned.
- 10-methyl-trans-dodec-2-enoyl-ACP + proton + Nicotinamide adenine dinucleotide - reduced => 10-methyl-dodecanoyl-ACP + Nicotinamide adenine dinucleotide in the cytosol. 10-methyl-trans-dodec-2-enoyl-ACPNAD+ oxidoreductase (A-specific) (EC 1.3.1.9), encoded by WGM_RS17570.
- 4-methyl-pentanoyl-ACP + proton + Malonyl-[acyl-carrier protein] => 6-methyl-3-oxo-heptanoyl-ACP + acyl carrier protein + Carbon dioxide in the cytosol. 4-methyl-pentanoyl-ACPmalonyl-[acyl-carrier-protein] C-acyltransferase (decarboxylating) (EC 2.3.1.41), encoded by WGM_RS18525 and WGM_RS18505.
- 6-methyl-3-oxo-heptanoyl-ACP + proton + Nicotinamide adenine dinucleotide phosphate - reduced <=> 6-methyl-3-hydroxy-heptanoyl-ACP + Nicotinamide adenine dinucleotide phosphate in the cytosol. 6-methyl-3-oxo-heptanoyl-ACPNADP+ oxidoreductase (EC 1.1.1.100), encoded by WGM_RS18515 or WGM_RS24670.
- Butyryl-ACP (n-C4:0ACP) + proton + Malonyl-[acyl-carrier protein] => 3-Oxohexanoyl-[acyl-carrier protein] + acyl carrier protein + Carbon dioxide in the cytosol. 3-oxoacyl-[acyl-carrier-protein] synthase (n-C6:0) (EC 2.3.1.41), encoded by (WGM_RS18505 and WGM_RS18525) or WGM_RS11170.
- 3-Oxohexanoyl-[acyl-carrier protein] + proton + Nicotinamide adenine dinucleotide phosphate - reduced <=> (R)-3-Hydroxyhexanoyl-[acyl-carrier protein] + Nicotinamide adenine dinucleotide phosphate in the cytosol. 3-oxoacyl-[acyl-carrier-protein] reductase (n-C6:0) (EC 1.1.1.100), encoded by WGM_RS24670 or WGM_RS18515.
- (R)-3-Hydroxyhexanoyl-[acyl-carrier protein] => Water + trans-Hex-2-enoyl-[acyl-carrier protein] in the cytosol. 3-hydroxyacyl-[acyl-carrier-protein] dehydratase (n-C6:0) (EC 4.2.1.59), no gene assigned.
- proton + Nicotinamide adenine dinucleotide - reduced + trans-Hex-2-enoyl-[acyl-carrier protein] => Hexanoyl-ACP (n-C6:0ACP) + Nicotinamide adenine dinucleotide in the cytosol. enoyl-[acyl-carrier-protein] reductase (NADH) (n-C6:0) (EC 1.3.1.9), encoded by WGM_RS17570.
- proton + Hexanoyl-ACP (n-C6:0ACP) + Malonyl-[acyl-carrier protein] => 3-Oxooctanoyl-[acyl-carrier protein] + acyl carrier protein + Carbon dioxide in the cytosol. 3-oxoacyl-[acyl-carrier-protein] synthase (n-C8:0) (EC 2.3.1.41), encoded by (WGM_RS18525 and WGM_RS18505) or WGM_RS11170.
- 3-Oxooctanoyl-[acyl-carrier protein] + proton + Nicotinamide adenine dinucleotide phosphate - reduced <=> (R)-3-Hydroxyoctanoyl-[acyl-carrier protein] + Nicotinamide adenine dinucleotide phosphate in the cytosol. 3-oxoacyl-[acyl-carrier-protein] reductase (n-C8:0) (EC 1.1.1.100), encoded by WGM_RS18515 or WGM_RS24670.
- (R)-3-Hydroxyoctanoyl-[acyl-carrier protein] => Water + trans-Oct-2-enoyl-[acyl-carrier protein] in the cytosol. 3-hydroxyacyl-[acyl-carrier-protein] dehydratase (n-C8:0) (EC 4.2.1.59), no gene assigned.
- proton + Nicotinamide adenine dinucleotide - reduced + trans-Oct-2-enoyl-[acyl-carrier protein] => Nicotinamide adenine dinucleotide + Octanoyl-ACP (n-C8:0ACP) in the cytosol. enoyl-[acyl-carrier-protein] reductase (NADH) (n-C8:0) (EC 1.3.1.9), encoded by WGM_RS17570.
- 6-methyl-heptanoyl-ACP + proton + Malonyl-[acyl-carrier protein] => 8-methyl-3-oxo-nonanoyl-ACP + acyl carrier protein + Carbon dioxide in the cytosol. 6-methyl-heptanoyl-ACPmalonyl-[acyl-carrier-protein] C-acyltransferase (decarboxylating) (EC 2.3.1.41), encoded by WGM_RS18505 and WGM_RS18525.
- 8-methyl-3-oxo-nonanoyl-ACP + proton + Nicotinamide adenine dinucleotide phosphate - reduced <=> 8-methyl-3-hydroxy-nonanoyl-ACP + Nicotinamide adenine dinucleotide phosphate in the cytosol. 8-methyl-3-oxo-nonanoyl-ACPNADP+ oxidoreductase (EC 1.1.1.100), encoded by WGM_RS24670 or WGM_RS18515.
- 8-methyl-nonanoyl-ACP + proton + Malonyl-[acyl-carrier protein] => 10-methyl-3-oxo-undecanoyl-ACP + acyl carrier protein + Carbon dioxide in the cytosol. 8-methyl-nonanoyl-ACPmalonyl-[acyl-carrier-protein] C-acyltransferase (decarboxylating) (EC 2.3.1.41), encoded by WGM_RS18505 and WGM_RS18525.
- 10-methyl-3-oxo-undecanoyl-ACP + proton + Nicotinamide adenine dinucleotide phosphate - reduced <=> 10-methyl-3-hydroxy-undecanoyl-ACP + Nicotinamide adenine dinucleotide phosphate in the cytosol. 10-methyl-3-oxo-undecanoyl-ACPNADP+ oxidoreductase (EC 1.1.1.100), encoded by WGM_RS24670 or WGM_RS18515.
- Acetyl-ACP + proton + Malonyl-[acyl-carrier protein] => acyl carrier protein + Acetoacetyl-ACP + Carbon dioxide in the cytosol. beta-ketoacyl-ACP synthase (EC 2.3.1.41), encoded by (WGM_RS18505 and WGM_RS18525) or WGM_RS11170.
- Acetoacetyl-ACP + proton + Nicotinamide adenine dinucleotide phosphate - reduced <=> (3R)-3-Hydroxyacyl-[acyl-carrier protein] + Nicotinamide adenine dinucleotide phosphate in the cytosol. 3-oxoacyl-[acyl-carrier-protein] reductase (n-C4:0) (EC 1.1.1.100), encoded by WGM_RS18515 or WGM_RS24670.
- (3R)-3-Hydroxyacyl-[acyl-carrier protein] => But-2-enoyl-[acyl-carrier protein] + Water in the cytosol. 3-hydroxyacyl-[acyl-carrier-protein] dehydratase (n-C4:0) (EC 4.2.1.59), no gene assigned.
- But-2-enoyl-[acyl-carrier protein] + proton + Nicotinamide adenine dinucleotide - reduced => Butyryl-ACP (n-C4:0ACP) + Nicotinamide adenine dinucleotide in the cytosol. enoyl-[acyl-carrier-protein] reductase (NADH) (n-C4:0) (EC 1.3.1.9), encoded by WGM_RS17570.
- 12-methyl-trans-tridec-2-enoyl-ACP + proton + Nicotinamide adenine dinucleotide - reduced => 12-methyl-tridecanoyl-ACP + Nicotinamide adenine dinucleotide in the cytosol. 12-methyl-trans-tridec-2-enoyl-ACPNAD+ oxidoreductase (A-specific) (EC 1.3.1.9), encoded by WGM_RS17570.
- 14-methyl-trans-pentadec-2-enoyl-ACP + proton + Nicotinamide adenine dinucleotide - reduced => 14-methyl-pentadecanoyl-ACP + Nicotinamide adenine dinucleotide in the cytosol. 14-methyl-trans-pentadec-2-enoyl-ACPNAD+ oxidoreductase (A-specific) (EC 1.3.1.9), encoded by WGM_RS17570.
- 4-methyl-trans-pent-2-enoyl-ACP + proton + Nicotinamide adenine dinucleotide - reduced => 4-methyl-pentanoyl-ACP + Nicotinamide adenine dinucleotide in the cytosol. 4-methyl-trans-pent-2-enoyl-ACPNAD+ oxidoreductase (A-specific) (EC 1.3.1.9), encoded by WGM_RS17570.
- 6-methyl-trans-hept-2-enoyl-ACP + proton + Nicotinamide adenine dinucleotide - reduced => 6-methyl-heptanoyl-ACP + Nicotinamide adenine dinucleotide in the cytosol. 6-methyl-trans-hept-2-enoyl-ACPNAD+ oxidoreductase (A-specific) (EC 1.3.1.9), encoded by WGM_RS17570.
- 8-methyl-trans-non-2-enoyl-ACP + proton + Nicotinamide adenine dinucleotide - reduced => 8-methyl-nonanoyl-ACP + Nicotinamide adenine dinucleotide in the cytosol. 8-methyl-trans-non-2-enoyl-ACPNAD+ oxidoreductase (A-specific) (EC 1.3.1.9), encoded by WGM_RS17570.
- 2-Methylprop-2-enoyl-CoA + Water => (S)-3-Hydroxyisobutyryl-CoA in the cytosol. 3-hydroxyacyl-CoA dehydratase (3-hydroxyisobutyryl-CoA) (EC 4.2.1.17), encoded by WGM_RS03690 or WGM_RS11085.
- 2-methylcrotonoyl-CoA(4-) + Water <=> (2S,3S)-3-hydroxy-2-methylbutanoyl-CoA(4-) in the cytosol. 2-Methylprop-2-enoyl-CoA (2-Methylbut-2-enoyl-CoA) (EC 4.2.1.17), encoded by WGM_RS11085 or WGM_RS03690.
- (2S,3S)-3-hydroxy-2-methylbutanoyl-CoA(4-) + Nicotinamide adenine dinucleotide <=> 2-methylacetoacetyl-CoA(4-) + proton + Nicotinamide adenine dinucleotide - reduced in the cytosol. 3-hydroxyacyl-CoA dehydrogenase (2-Methylacetoacetyl-CoA) (EC 1.1.1.35), encoded by (unknown gene and (WGM_RS03690 or WGM_RS11085)) or (WGM_RS03690 or WGM_RS11085).
- ATP + Coenzyme A + tetradecanoate (n-C14:0) => AMP + Diphosphate + Tetradecanoyl-CoA (n-C14:0CoA) in the cytosol. Fatty-Acid- Coenzyme A Ligase (Tetradecanoate) (EC 6.2.1.3), encoded by WP_001295492.1 or WGM_RS14670.
- ATP + Coenzyme A + Hexadecanoate (n-C16:0) => AMP + Palmitoyl-CoA (n-C16:0CoA) + Diphosphate in the cytosol. C160 Fatty Acid Activation (EC 6.2.1.3), encoded by WGM_RS14670 or WP_001295492.1.
- ATP + Coenzyme A + Hexadecenoate (n-C16:1) <=> AMP + Hexadecenoyl-CoA (n-C16:1CoA) + Diphosphate in the cytosol. Fatty-Acid- Coenzyme A Ligase (Hexadecenoate), encoded by WP_001295492.1 or WGM_RS14670.
- ATP + Coenzyme A + octadecanoate (n-C18:0) => AMP + Diphosphate + Stearoyl-CoA (n-C18:0CoA) in the cytosol. C180 Fatty Acid Activation (EC 6.2.1.3), encoded by WP_001295492.1 or WGM_RS14670.
- ATP + Coenzyme A + octadecenoate (n-C18:1) => AMP + Octadecenoyl-CoA (n-C18:1CoA) + Diphosphate in the cytosol. C181 Fatty Acid Activation (EC 6.2.1.3), encoded by WGM_RS14670 or WP_001295492.1.
- ATP + Coenzyme A + Fatty acid (Anteiso-C15:0) <=> fa4coa,Anteiso-C15:0 CoA Anteisopentadecanoyl-CoA + AMP + Diphosphate in the cytosol. fatty-acid--CoA ligase (ANTEISO15) (EC 6.2.1.3), encoded by WP_001295492.1 or WGM_RS14670.
- ATP + Coenzyme A + Fatty acid (Anteiso-C17:0) <=> fa12coa,Anteiso-C17:0 CoA Anteisoheptadecanoyl-CoA + AMP + Diphosphate in the cytosol. fatty-acid--CoA ligase (ANTEISO17) (EC 6.2.1.3), encoded by WGM_RS14670 or WP_001295492.1.
- ATP + Coenzyme A + Fatty acid (Iso-C14:0) <=> AMP + fa1coa,Iso-C14:0 CoA Isotetradecanoyl-CoA + Diphosphate in the cytosol. fatty-acid--CoA ligase (ISO14) (EC 6.2.1.3), encoded by WP_001295492.1 or WGM_RS14670.
- ATP + Coenzyme A + Fatty acid (Iso-C15:0) <=> AMP + fa3coa,Iso-C15:0 CoA Isopentadecanoyl-CoA + Diphosphate in the cytosol. fatty-acid--CoA ligase (ISO15) (EC 6.2.1.3), encoded by WGM_RS14670 or WP_001295492.1.
- ATP + Coenzyme A + Fatty acid (iso-C16:0) <=> AMP + fa6coa,Iso-C16:0 CoA Isohexadecanoyl-CoA + Diphosphate in the cytosol. fatty-acid--CoA ligase (ISO16) (EC 6.2.1.3), encoded by WP_001295492.1 or WGM_RS14670.
- ATP + Coenzyme A + Fatty acid (Iso-C17:0) <=> AMP + fa11coa, Iso-C17:0 CoA Isoheptadecanoyl-CoA + Diphosphate in the cytosol. fatty-acid--CoA ligase (ISO17) (EC 6.2.1.3), encoded by WGM_RS14670 or WP_001295492.1.
- Acetoacetyl-CoA + proton + Nicotinamide adenine dinucleotide - reduced <=> (S)-3-hydroxybutanoyl-CoA(4-) + Nicotinamide adenine dinucleotide in the cytosol. 3-hydroxyacyl-CoA dehydrogenase (acetoacetyl-CoA) (EC 1.1.1.35), encoded by ((WGM_RS11085 or WGM_RS03690) and unknown gene) or (WGM_RS11085 or WGM_RS03690).
- (S)-3-hydroxybutanoyl-CoA(4-) <=> crotonoyl-CoA(4-) + Water in the cytosol. 3-hydroxyacyl-CoA dehydratase (3-hydroxybutanoyl-CoA) (EC 4.2.1.17), encoded by WGM_RS03690 or WGM_RS11085.
- 3-Oxohexanoyl-CoA + proton + Nicotinamide adenine dinucleotide - reduced <=> (S)-3-Hydroxyhexanoyl-CoA + Nicotinamide adenine dinucleotide in the cytosol. 3-hydroxyacyl-CoA dehydrogenase (3-oxohexanoyl-CoA) (EC 1.1.1.35), encoded by ((WGM_RS03690 or WGM_RS11085) and unknown gene) or (WGM_RS03690 or WGM_RS11085).
- 3-Oxooctanoyl-CoA + proton + Nicotinamide adenine dinucleotide - reduced <=> (S)-3-Hydroxyoctanoyl-CoA + Nicotinamide adenine dinucleotide in the cytosol. 3-hydroxyacyl-CoA dehydrogenase (3-oxooctanoyl-CoA) (EC 1.1.1.35), encoded by ((WGM_RS11085 or WGM_RS03690) and unknown gene) or (WGM_RS11085 or WGM_RS03690).
- (S)-3-Hydroxyoctanoyl-CoA <=> Water + trans-Oct-2-enoyl-CoA in the cytosol. 3-hydroxyacyl-CoA dehydratase (3-hydroxyoctanoyl-CoA) (EC 4.2.1.17), encoded by WGM_RS03690 or WGM_RS11085.
- 3-Oxodecanoyl-CoA + proton + Nicotinamide adenine dinucleotide - reduced <=> (S)-3-Hydroxydecanoyl-CoA + Nicotinamide adenine dinucleotide in the cytosol. 3-hydroxyacyl-CoA dehydrogenase (3-oxodecanoyl-CoA) (EC 1.1.1.35), encoded by ((WGM_RS03690 or WGM_RS11085) and unknown gene) or (WGM_RS03690 or WGM_RS11085).
- (S)-3-Hydroxydecanoyl-CoA <=> trans-Dec-2-enoyl-CoA + Water in the cytosol. 3-hydroxyacyl-CoA dehydratase (3-hydroxydecanoyl-CoA) (EC 4.2.1.17), encoded by WGM_RS11085 or WGM_RS03690.
- 3-Oxododecanoyl-CoA + proton + Nicotinamide adenine dinucleotide - reduced <=> (S)-3-Hydroxydodecanoyl-CoA + Nicotinamide adenine dinucleotide in the cytosol. 3-hydroxyacyl-CoA dehydrogenase (3-oxododecanoyl-CoA) (EC 1.1.1.35), encoded by (unknown gene and (WGM_RS03690 or WGM_RS11085)) or (WGM_RS03690 or WGM_RS11085).
- (S)-3-Hydroxydodecanoyl-CoA <=> trans-Dodec-2-enoyl-CoA + Water in the cytosol. 3-hydroxyacyl-CoA dehydratase (3-hydroxydodecanoyl-CoA) (EC 4.2.1.17), encoded by WGM_RS03690 or WGM_RS11085.
- 3-Oxotetradecanoyl-CoA + proton + Nicotinamide adenine dinucleotide - reduced <=> (S)-3-Hydroxytetradecanoyl-CoA + Nicotinamide adenine dinucleotide in the cytosol. 3-hydroxyacyl-CoA dehydrogenase (3-oxotetradecanoyl-CoA) (EC 1.1.1.35), encoded by (unknown gene and (WGM_RS03690 or WGM_RS11085)) or (WGM_RS11085 or WGM_RS03690).
- (S)-3-Hydroxytetradecanoyl-CoA <=> Water + trans-Tetradec-2-enoyl-CoA in the cytosol. 3-hydroxyacyl-CoA dehydratase (3-hydroxytetradecanoyl-CoA) (EC 4.2.1.17), encoded by WGM_RS03690 or WGM_RS11085.
- 3-oxopalmitoyl-CoA(4-) + proton + Nicotinamide adenine dinucleotide - reduced <=> (S)-3-Hydroxyhexadecanoyl-CoA + Nicotinamide adenine dinucleotide in the cytosol. 3-hydroxyacyl-CoA dehydrogenase (3-oxohexadecanoyl-CoA) (EC 1.1.1.35), encoded by ((WGM_RS11085 or WGM_RS03690) and unknown gene) or (WGM_RS11085 or WGM_RS03690).
- (S)-3-Hydroxyhexadecanoyl-CoA <=> Water + trans-Hexadec-2-enoyl-CoA in the cytosol. 3-hydroxyacyl-CoA dehydratase (3-hydroxyhexadecanoyl-CoA) (EC 4.2.1.17), encoded by WGM_RS11085 or WGM_RS03690.
- (3S)-3-Hydroxyadipyl-CoA + Nicotinamide adenine dinucleotide => proton + Nicotinamide adenine dinucleotide - reduced + 3-Oxoadipyl-CoA in the cytosol. 3-hydroxyadipyl-CoA dehydrogenase (NADH) (EC 1.1.1.35), encoded by (unknown gene and (WGM_RS11085 or WGM_RS03690)) or (WGM_RS03690 or WGM_RS11085).
- docosanoylcoa + Water <=> Coenzyme A + Behenic acid + proton in the cytosol. Palmitoyl Coenzyme A Hydrolase, encoded by WGM_RS22600 or WP_000425460.1 or WGM_RS12005 or WP_000419039.1.
- Water + tetracosanoyl-CoA (n-C24:0CoA) <=> Coenzyme A + proton + lignocerate in the cytosol. Palmitoyl Coenzyme A Hydrolase (EC 3.1.2.2), encoded by WGM_RS12005 or WP_000425460.1 or WGM_RS22600 or WP_000419039.1.
- Water + nervonyl coenzyme A <=> Coenzyme A + proton + nervonate in the cytosol. RE3237, encoded by WP_000425460.1 or WGM_RS22600 or WGM_RS12005 or WP_000419039.1.
- 11-cis-eicosenoyl-CoA + Water <=> Eicosenoic acid + Coenzyme A + proton in the cytosol. RE3238, encoded by WP_000425460.1 or WGM_RS22600 or WGM_RS12005 or WP_000419039.1.
- cis-13-docosenoyl-CoA + Water <=> Coenzyme A + docosenoic acid (C22:1) + proton in the cytosol. RE3239, encoded by WP_000419039.1 or WP_000425460.1 or WGM_RS12005 or WGM_RS22600.

Genes: WGM_RS18515, WGM_RS24670, WGM_RS18525, WGM_RS18505, WGM_RS11170, WGM_RS17570, WGM_RS03690, WGM_RS11085, WP_001295492.1, WGM_RS14670, WGM_RS22600, WP_000425460.1, WGM_RS12005, WP_000419039.1

Subsystem: Fatty acid synthesis